Pseudomonas aeruginosa NCGM2 S1 (Bhagyasri20/ScRNA_seq): Reactions with no subsystem
Organism: Pseudomonas aeruginosa
9 reactions and 22 genes.

1. 4-carboxymuconolactone decarboxylase, EC 4.1.1.44
   2-Carboxy-2,5-dihydro-5-oxofuran-2-acetate + H+ -> 5-Oxo-4,5-dihydrofuran-2-acetate + CO2  (cytosol)
   Genes: 1089456.5.peg.1107 or 1089456.5.peg.241

2. Malonate decarboxylase
   H+ + Malonate -> Acetate + CO2  (cytosol)
   Genes: 1089456.5.peg.216 and 1089456.5.peg.221 and 1089456.5.peg.218 and 1089456.5.peg.217 and 1089456.5.peg.215 and 1089456.5.peg.222 and 1089456.5.peg.219

3. O-Acetyl-L-homoserine acetate-lyase
   O-Acetyl-L-homoserine + Reduced thioredoxin + Thiosulfate(2-) <-> Acetate + H+ + L-homocysteine + Sulfite + Oxidized thioredoxin  (cytosol)
   Genes: 1089456.5.peg.2435 or 1089456.5.peg.2438 or 1089456.5.peg.2818 or 1089456.5.peg.4216 or 1089456.5.peg.491

4. Peptide-methionine thioredoxin-disulfide S-oxidoreductase
   H2O + Peptide-L-methionine + Oxidized thioredoxin <-> Peptide-L-methionine (R)-S-oxide + Reduced thioredoxin  (cytosol)
   Genes: 1089456.5.peg.3924

5. NG,NG-Dimethyl-L-arginine dimethylamidohydrolase
   NG,NG-Dimethyl-L-arginine + H2O <-> L-citrulline + Dimethylamine  (cytosol)
   Genes: 1089456.5.peg.2051

6. Stearoyl-glycerol-3-phosphate O-acyltransferase
   Glycerol 3-phosphate + Stearoyl-CoA (n-C18:0CoA) -> 1-octadecanoyl-sn-glycerol 3-phosphate + CoA  (cytosol)
   Genes: (1089456.5.peg.5583 and 1089456.5.peg.4073) or 1089456.5.peg.4785

7. NADPH protein-disulfide oxidoreductase
   NADP+ + Protein dithiol <-> H+ + NADPH + Protein disulfide  (cytosol)
   Genes: 1089456.5.peg.3470 or 1089456.5.peg.685

8. (2R,3S)-3-methylmalate:NAD+ oxidoreductase
   D-erythro-3-Methylmalate + NAD+ -> 2-Oxobutanoate + CO2 + NADH  (cytosol)
   Genes: 1089456.3.4219.peg

9. Biomass0
   0.0030965 10-Formyltetrahydrofolate + 0.0030965 2-Demethylmenaquinone 8 + 0.0030965 5-Methyltetrahydrofolate + 0.0030965 Acyl carrier protein + 0.025011 Peptidoglycan polymer (n subunits) + 0.0030965 Adenosylcobalamin + 0.42793 L-alanine + 0.0030965 S-Adenosyl-L-methionine + 0.2467 L-arginine + 0.20083 L-asparagine + 0.20083 L-aspartate + 40.1102 ATP-energy + 0.0030965 Calcium(2+) + 0.0030965 Chloride + 0.010648 Cardiolipin (tetraoctadecanoyl, n-C18:0) + 0.010648 Cardiolipin (14-methyl-hexadecanoyl, anteiso-C17) + 0.010648 Cardiolipin (15-methyl-hexadecanoyl, iso-C17) + 0.0030965 CoA + 0.0030965 Co2+ + 0.025011 Core oligosaccharide lipid A + 0.084104 CTP + 0.0030965 Cu2+ + 0.076146 L-cysteine + 0.016021 DATP + 0.016021 DCTP + 0.016021 DGTP + DNA replication + 0.02504 DTDP-L-rhamnose + 0.016021 DTTP + 0.0030965 FAD + 0.0030965 Fe2+ + 0.0030965 Fe3+ + 0.21909 L-glutamine + 0.21909 L-glutamate + 0.50987 Glycine + 0.0030965 Reduced glutathione + 0.13541 GTP + 35.5403 H2O + 0.079264 L-histidine + 0.2418 L-isoleucine + 0.0030965 Potassium + 0.02504 KDO(2)-lipid IV(A) with laurate + 0.37539 L-leucine + 0.28544 L-lysine + 0.1278 L-methionine + 0.0030965 Magnesium (Mg2+) + 0.0030965 Mn2+ + 0.0030965 Menaquinone 8 + 0.0030965 NAD+ + 0.0030965 NADP+ + 0.010648 Phosphatidylethanolamine (dioctadecanoyl, n-C18:0) + 0.010648 Phosphatidylethanolamine (14-methyl-hexadecanoyl, anteiso-C17) + 0.010648 Phosphatidylethanolamine (15-methyl-hexadecanoyl, iso-C17) + 0.010648 Phosphatidylglycerol (dioctadecanoyl, n-C18:0) + 0.010648 Phosphatidylglycerol (14-methyl-hexadecanoyl, anteiso-C17) + 0.010648 Phosphatidylglycerol (15-methyl-hexadecanoyl, iso-C17) + 0.15452 L-phenylalanine + 0.0030965 Protoheme + 0.18435 L-proline + Protein biosynthesis + 0.0030965 Putrescine + 0.0030965 Pyridoxal 5-phosphate + 0.0030965 Ubiquinone-8 + 0.0030965 Riboflavin + RNA transcription + 0.17946 L-serine + 0.0030965 Siroheme + 0.0030965 Sulfate + 0.0030965 Spermidine + 0.0030965 5,6,7,8-Tetrahydrofolate + 0.0030965 Thiamine diphosphate + 0.21107 L-threonine + 0.047202 L-tryptophan + 0.12068 L-tyrosine + 0.025011 Undecaprenyl diphosphate + 0.090832 UTP + 0.35223 L-valine + 0.0030965 Zinc -> 0.025011 Peptidoglycan polymer (n-1 subunits) + 40 ADP + 0.0030965 Apoprotein [Acyl Carrier Protein] + Produced biomass + 0.0030965 Cobinamide + 0.0030965 5,6-Dimethylbenzimidazole + 40 H+ + 39.9969 phosphate + 0.4846 Diphosphate  (cytosol)

Genes: 1089456.5.peg.2435, 1089456.5.peg.2438, 1089456.5.peg.2818, 1089456.5.peg.4216, 1089456.5.peg.491, 1089456.5.peg.1107, 1089456.5.peg.241, 1089456.5.peg.216, 1089456.5.peg.221, 1089456.5.peg.218, 1089456.5.peg.217, 1089456.5.peg.215, 1089456.5.peg.222, 1089456.5.peg.219, 1089456.5.peg.2051, 1089456.5.peg.5583, 1089456.5.peg.4073, 1089456.5.peg.4785, 1089456.5.peg.3924, 1089456.5.peg.3470, 1089456.5.peg.685, 1089456.3.4219.peg